AGORA2 Escherichia coli 2729250: Propanoate metabolism
Organism: Escherichia coli 2729250
18 reactions and 32 genes.

- 2-Hydroxybutyrate + Nicotinamide adenine dinucleotide <-> 2-Oxobutanoate + proton + Nicotinamide adenine dinucleotide - reduced in the cytosol. 2-Hydroxybutyrate:NAD+ Oxidoreductase (EC 1.1.1.27), encoded by EC2729250_RS20055. Rhea 36374; KEGG R01000; MetaNetX MNXR94796.
- 2-Oxobutanoate + Coenzyme A -> Formate + Propanoyl-CoA in the cytosol. 2-Oxobutanoate formate lyase (EC 2.3.1.54), encoded by (EC2729250_RS04495 or EC2729250_RS17875 or EC2729250_RS22015) or EC2729250_RS17875. MetaNetX MNXR3938.
- proton + Nicotinamide adenine dinucleotide phosphate - reduced + acryloyl-CoA(4-) <-> Nicotinamide adenine dinucleotide phosphate + Propanoyl-CoA in the cytosol. Acylyl-CoA reductase, encoded by WP_001281378.1.
- Water + Oxaloacetate + Propanoyl-CoA -> 2-methylcitrate(3-) + Coenzyme A + proton in the cytosol. 2-Methylcitrate Synthase (EC 2.3.3.5), encoded by (WP_001285909.1 or EC2729250_RS01650) or EC2729250_RS22325. Rhea 23783; KEGG R00931; MetaNetX MNXR101417.
- 2-methylcitrate(3-) -> (Z)-but-2-ene-1,2,3-tricarboxylate + Water in the cytosol. 2-methylcitrate dehydratase (EC 4.2.1.79), encoded by EC2729250_RS01655 or WP_001275861.1. MetaNetX MNXR33677.
- (Z)-but-2-ene-1,2,3-tricarboxylate + Water -> (2S,3R)-3-hydroxybutane-1,2,3-tricarboxylate in the cytosol. 2-methylisocitrate dehydratase (EC 4.2.1.99), no gene assigned.
- (2S,3R)-3-hydroxybutane-1,2,3-tricarboxylate <-> Pyruvate + Succinate in the cytosol. methylisocitrate lyase (EC 4.1.3.30), encoded by WP_000052173.1 or EC2729250_RS01645. MetaNetX MNXR3442.
- Malonyl-CoA + Pyruvate <-> Acetyl-CoA + Oxaloacetate in the cytosol. Malonyl CoA pyruvate carboxytransferase, encoded by EC2729250_RS23815. MetaNetX MNXR14578.
- (S)-methylmalonyl-CoA(5-) + Pyruvate <-> Oxaloacetate + Propanoyl-CoA in the cytosol. S 2 Methyl 3 oxopropanoyl CoA pyruvate carboxyltransferase, encoded by EC2729250_RS23815. MetaNetX MNXR84576.
- choloyl-CoA(4-) + Propanoyl-CoA <-> 3alpha,7alpha,12alpha-trihydroxy-24-oxo-5beta-cholestan-26-oyl-CoA(4-) + Coenzyme A in the cytosol. Propanoyl-CoA:acetyl-CoA C-acyltransferase, encoded by EC2729250_RS11315 or WP_024169305.1.
- hydrogenphosphate + Propanoyl-CoA -> Coenzyme A + Propanoyl phosphate in the cytosol. Phosphate acetyltransferase (EC 2.3.1.8), encoded by WP_000086722.1 or EC2729250_RS12725. MetaNetX MNXR4501.
- ADP + Propanoyl phosphate <-> ATP + Propionate in the cytosol. Propionate kinase (EC 2.7.2.1), encoded by (EC2729250_RS17880 or EC2729250_RS12720 or WP_000095707.1) or EC2729250_RS17880 or EC2729250_RS17880. MetaNetX MNXR4375.
- ATP + Coenzyme A + Propionate -> ADP + hydrogenphosphate + Propanoyl-CoA in the cytosol. Acetate Coenzyme A Ligase (ADP-Forming) (EC 6.2.1.13), encoded by (EC2729250_RS01660 or WP_000010270.1) and (WP_000078239.1 or EC2729250_RS22645). MetaNetX MNXR95221.
- ATP + Coenzyme A + Propionate -> AMP + Propanoyl-CoA + Diphosphate in the cytosol. Acetyl Coenzyme A Synthase (Propionate) (EC 6.2.1.17), encoded by EC2729250_RS01660 or WP_000010270.1. MetaNetX MNXR95222.
- 3-hydroxypropionate + Nicotinamide adenine dinucleotide <-> proton + 3-oxopropanoate + Nicotinamide adenine dinucleotide - reduced in the cytosol. 3-Hydroxypropionate Dehydrogenase (EC 1.1.1.59), encoded by EC2729250_RS09090. MetaNetX MNXR161.
- Coenzyme A + 3-oxopropanoate + Nicotinamide adenine dinucleotide phosphate <-> proton + Malonyl-CoA + Nicotinamide adenine dinucleotide phosphate - reduced in the cytosol. 3-Oxopropanoate:NADP+ oxidoreductase (decarboxylating, CoA-acetylating), encoded by WP_000799956.1 or WP_001289162.1 or EC2729250_RS19225. MetaNetX MNXR8994.
- Acetoacetate + ATP + Coenzyme A -> Acetoacetyl-CoA + AMP + Diphosphate in the cytosol. Acetoacetyl Coenzyme A:Acetate Coa-Transferase (EC 6.2.1.16), encoded by unknown gene and (EC2729250_RS08415 or WP_001295492.1). Rhea 16120; KEGG R01357; MetaNetX MNXR95136.
- Succinyl-CoA <-> (R)-methylmalonyl-CoA(5-) in the cytosol. Methylmalonyl-CoA mutase (EC 5.4.99.2), encoded by WP_000073243.1 or EC2729250_RS16130. MetaNetX MNXR3604.